filtered-Reactions.tbl (DriesClose/Validation-PaRMMoSaHN): fluoroacetate and fluorothreonine biosynthesis
Organism: an organism or community that the file does not name
12 reactions and 5 genes.

reaction | equation | compartment | EC | gene rule | PMID
Adenosine:phosphate alpha-D-ribosyltransferase | Phosphate + Adenosine ⇌ Adenine + Ribose 1-phosphate | cytosol | 2.4.2.1 | EGBHEG_10585 or EGBHEG_10700 or EGBHEG_16100 | -
Deoxyadenosine:orthophosphate ribosyltransferase | Phosphate + Deoxyadenosine ⇌ Adenine + deoxyribose-1-phosphate | cytosol | 2.4.2.1 | EGBHEG_10585 or EGBHEG_10700 or EGBHEG_16100 | -
Deoxyguanosine:orthophosphate ribosyltransferase | Phosphate + Deoxyguanosine ⇌ Guanine + deoxyribose-1-phosphate | cytosol | 2.4.2.1 | EGBHEG_10585 or EGBHEG_10700 or EGBHEG_16100 | -
guanosine:phosphate alpha-D-ribosyltransferase | Phosphate + Guanosine ⇌ Ribose 1-phosphate + Guanine | cytosol | 2.4.2.1 | EGBHEG_10585 or EGBHEG_10700 or EGBHEG_16100 | -
inosine:phosphate alpha-D-ribosyltransferase | Phosphate + Inosine ⇌ Ribose 1-phosphate + HYXN | cytosol | 2.4.2.1 | EGBHEG_10585 or EGBHEG_10700 or EGBHEG_16100 | -
Deoxyinosine:orthophosphate ribosyltransferase | Phosphate + Deoxyinosine ⇌ HYXN + deoxyribose-1-phosphate | cytosol | 2.4.2.1 | EGBHEG_10585 or EGBHEG_10700 or EGBHEG_16100 | -
deoxyuridine:orthophosphate 2-deoxy-D-ribosyltransferase | Phosphate + Deoxyuridine ⇌ Uracil + deoxyribose-1-phosphate | cytosol | 2.4.2.1 | EGBHEG_10585 or EGBHEG_10700 or EGBHEG_16100 | -
purine-nucleoside:phosphate ribosyltransferase | Phosphate + Nebularine ⇌ Ribose 1-phosphate + Purine | cytosol | 2.4.2.1 | EGBHEG_10585 or EGBHEG_10700 or EGBHEG_16100 | -
N-Ribosylnicotinamide:orthophosphate ribosyltransferase | Phosphate + N-Ribosylnicotinamide → H+ + Ribose 1-phosphate + Nicotinamide | cytosol | 2.4.2.1 | EGBHEG_10585 or EGBHEG_10700 or EGBHEG_16100 | -
Nicotinate D-ribonucleoside:orthophosphate ribosyltransferase | Phosphate + Nicotinate D-ribonucleoside → H+ + Ribose 1-phosphate + Niacin | cytosol | 2.4.2.1 | EGBHEG_10585 or EGBHEG_10700 or EGBHEG_16100 | -
Xanthosine:orthophosphate ribosyltransferase | Phosphate + Xanthosine → Ribose 1-phosphate + XAN | cytosol | 2.4.2.1 | EGBHEG_10585 or EGBHEG_10700 or EGBHEG_16100 | -
fluoroacetaldehyde:NAD+ oxidoreductase | H2O + NAD + Fluoroacetaldehyde ⇌ 2 H+ + NADH + HFA | cytosol | 1.2.1.69 | EGBHEG_26430 or EGBHEG_26450 | -